Pathway: Pentose and glucuronate interconversions - Leifsonia sp. ZF2019
KEGG pathway leiz00040
Organism: Leifsonia sp. ZF2019 (Prokaryotes > Bacteria > Actinomycetota > Leifsonia)
Projected from a reference pathway through KEGG orthologs, so not all of it need apply to this organism.
Only part of this genome's gene assignments is listed here.
Class: Metabolism > Carbohydrate metabolism

Reactions:
- D-Glucose 1-phosphate => UDP-glucose. UTP + D-Glucose 1-phosphate <=> Diphosphate + UDP-glucose (R00289, EC 2.7.7.9). Catalysed by UTP--glucose-1-phosphate uridylyltransferase: galU (IT072_14665).
- L-Xylulose <=> L-Xylulose 1-phosphate. ATP + L-Xylulose <=> ADP + L-Xylulose 1-phosphate (R01902, EC 2.7.1.5). Catalysed by rhamnulokinase: IT072_01185.
- L-Xylulose <=> L-Lyxose (R01906, EC 5.3.1.-). Catalysed by L-rhamnose isomerase / sugar isomerase: rhaI (IT072_01200).
- Xylitol => D-Xylose. Xylitol + Oxygen <=> D-Xylose + Hydrogen peroxide (R07152, EC 1.1.3.41). Catalysed by alditol oxidase: IT072_18120.
- D-Ribulose 5-phosphate <=> D-Xylulose 5-phosphate (R01529, EC 5.1.3.1). Catalysed by ribulose-phosphate 3-epimerase: rpe (IT072_11575).
- L-Arabinose <=> L-Ribulose (R01761, EC 5.3.1.4). Catalysed by L-arabinose isomerase: araA (IT072_19425).
